sve_target_model_sco (kaist-sbml/gem): Steroid hormone biosynthesis
Organism: an organism or community that the file does not name
9 reactions and 2 genes.

- NADH + H+ + 11-deoxycortisol ⇌ NAD+ + 17alpha,21-Dihydroxypregnenolone in the cytoplasm. 11-Deoxycortisol delta5-delat4-isomerase;, encoded by SVEN_RS22650.
- NADH + H+ + 11-deoxycorticosterone ⇌ NAD+ + 21-Hydroxypregnenolone in the cytoplasm. 21-Hydroxypregnenolone:NAD+ 3-oxidoreductase, encoded by SVEN_RS22650.
- 17alpha-hydroxyprogesterone + H+ + NADH ⇌ 17alpha-hydroxypregnenolone + NAD+ in the cytoplasm. 17alpha-Hydroxypregnenolone:NAD+ 3-oxidoreductase, encoded by SVEN_RS22650.
- H+ + Estrone cytosol + Sulfate ⇌ estrone 3-sulfate + H2O in the cytoplasm. Estrone 3-sulfate sulfohydrolase, encoded by SVEN_RS02975.
- NADH + androstenedione + H+ ⇌ NAD+ + dehydroepiandrosterone in the cytoplasm. 3beta-Hydroxyandrost-5-en-17-one:NAD+ 3-oxidoreductase/delta5-delta-4 isomerase, encoded by SVEN_RS22650.
- NADH + H+ + progesterone ⇌ pregnenolone + NAD+ in the cytoplasm. Pregnenolone:NAD+ 3-oxidoreductase, encoded by SVEN_RS22650.
- H+ + 16alpha-Hydroxyandrost-4-ene-3,17-dione + NADH ⇌ NAD+ + 16alpha-Hydroxydehydroepiandrosterone in the cytoplasm. 16alpha-Hydroxyandrost-4-ene-3,17-dione delta5-delat4-isomerase;, encoded by SVEN_RS22650.
- NADH + H+ + cortisol ⇌ 11beta,17alpha,21-Trihydroxypregnenolone + NAD+ in the cytoplasm. Cortisol delta5-delat4-isomerase;, encoded by SVEN_RS22650.
- NADH + testosterone + H+ ⇌ NAD+ + Androstenediol in the cytoplasm. Testosterone delta5-delat4-isomerase;, encoded by SVEN_RS22650.